AGORA 1.03 Corynebacterium ammoniagenes DSM 20306: Vitamin B2 metabolism
Organism: Corynebacterium ammoniagenes DSM 20306
16 reactions and 14 genes.

reaction | equation | compartment | EC | gene rule | PMID
DB4PS: 3,4-Dihydroxy-2-butanone-4-phosphate synthase | D-ribulose 5-phosphate(2-) -> 3,4-dihydroxy-2-butanone 4-phosphate + Formate + H+ | cytosol | 4.1.99.12 | 649754.3.peg.443 | -
RBFSa: riboflavin synthase | 4-(1-D-Ribitylamino)-5-aminouracil + 3,4-dihydroxy-2-butanone 4-phosphate -> 6,7-Dimethyl-8-(1-D-ribityl)lumazine + 2 H2O + phosphate | cytosol | 2.5.1.78, 2.5.1.9 | 649754.3.peg.442 | -
RBFSb: riboflavin synthase | 2 6,7-Dimethyl-8-(1-D-ribityl)lumazine -> 4-(1-D-Ribitylamino)-5-aminouracil + Riboflavin | cytosol | 2.5.1.9 | 649754.3.peg.444 | -
FLVRx: flavin reductase (NAD) | H+ + NADH + Riboflavin -> NAD+ + Reduced riboflavin | cytosol | 1.5.1.36, 1.5.1.41 | g.2775.peg.1236 | -
RBFK: Riboflavin Kinase | ATP + Riboflavin -> ADP + FMN + H+ | cytosol | 2.7.1.26 | 649754.3.peg.184 | -
FMNAT: FMN Adenylyltransferase | ATP + FMN + H+ -> FAD + Diphosphate | cytosol | 2.7.7.2 | 649754.3.peg.184 | -
FMNRx: FMN reductase | FMN + H+ + NADH -> Reduced FMN + NAD+ | cytosol | 1.5.1.-, 1.5.1.36, 1.5.1.39 | g.2775.peg.1289 or g.2775.peg.330 | -
FERO: Ferroxidase | 4 Fe2+ + 4 H+ + O2 -> 4 Fe3+ + 2 H2O | cytosol | 1.16.3.1 | g.2775.peg.1818 | -
GTPCII: GTP cyclohydrolase II | GTP + 3 H2O -> 2,5-Diamino-6-hydroxy-4-(5-phosphoribosylamino)-pyrimidine + Formate + 2 H+ + Diphosphate | cytosol | - | g.2775.peg.1867 | -
DHPPDA: diaminohydroxyphosphoribosylaminopyrimidine deaminase | 2,5-Diamino-6-hydroxy-4-(5-phosphoribosylamino)-pyrimidine + H2O + H+ -> 5-Amino-6-(5-phosphoribosylamino)uracil + Ammonium | cytosol | - | g.2775.peg.1128 and g.2775.peg.1128 | -
APRAUR: 5-amino-6-(5-phosphoribosylamino)uracil reductase | 5-Amino-6-(5-phosphoribosylamino)uracil + H+ + NADPH -> 5-Amino-6-(5-phosphoribitylamino)uracil + NADP+ | cytosol | 1.1.1.193 | 649754.3.peg.445 | -
PMDPHT: pyrimidine phosphatase | 5-Amino-6-(5-phosphoribitylamino)uracil + H2O -> 4-(1-D-Ribitylamino)-5-aminouracil + phosphate | cytosol | 3.1.3.-, 3.1.3.104 | unknown gene | -
GTPCII2: GTP cyclohydrolase II (25drapp) | GTP + 3 H2O -> 2,5-Diamino-6-(ribosylamino)-4-(3H)-pyrimidinone 5-phosphate + Formate + 2 H+ + Diphosphate | cytosol | 3.5.4.25 | 649754.3.peg.443 | -
DHPPDA2: diaminohydroxyphosphoribosylaminopryrimidine deaminase (25drapp) | 2,5-Diamino-6-(ribosylamino)-4-(3H)-pyrimidinone 5-phosphate + H2O + H+ -> 5-Amino-6-(5-phosphoribosylamino)uracil + Ammonium | cytosol | 3.5.4.26 | 649754.3.peg.445 | -
GTPDPK: GTP diphosphokinase | ATP + GTP -> AMP + Guanosine 3-diphosphate 5-triphosphate + H+ | cytosol | 2.7.6.5 | g.2775.peg.1732 | -
NTD5_a: 5-Nucleotidase (dTMP) | H2O + NMN -> phosphate + N-Ribosylnicotinamide | cytosol | 3.1.3.35, 3.1.3.5, 3.1.3.89 | g.2775.peg.334 or g.2775.peg.1862 | -